A KEGG organism pathway
Organism: Janthinobacterium sp. 1_2014MBL_MicDiv (Prokaryotes > Bacteria > Betaproteobacteria > Janthinobacterium)
Derived from the reference map by orthology, which does not show that the pathway is active here.

[Genes]
- YQ44_12770: alginate O-acetyltransferase [K19294]
- YQ44_09155: alginate O-acetyltransferase [K19294]
- YQ44_19880: alginate O-acetyltransferase [K19294]
- YQ44_16310: serine acetyltransferase [K00640; EC 2.3.1.30]
- YQ44_16975: serine acetyltransferase [K00640; EC 2.3.1.30]
- YQ44_24230: serine acetyltransferase [K00640; EC 2.3.1.30]
- YQ44_19750: serine acetyltransferase [K00640; EC 2.3.1.30]

This pathway is Exopolysaccharide biosynthesis - Janthinobacterium sp. 1_2014MBL_MicDiv.
KEGG pathway jaz00543
Class: Metabolism > Glycan biosynthesis and metabolism
